One subsystem of Path2Models BMID000000141542, a genome-scale metabolic model of Brucella suis (strain ATCC 23445 / NCTC 10510): 16 reactions and 24 genes.
The model assigns no subsystems; reactions are grouped by the KEGG pathway of their KEGG reaction, so a group may be only a fragment of its pathway. Arrows are two-way because the pipeline did not curate directions.

reaction | equation | compartment | EC | gene rule | PMID
Succinate-semialdehyde:NADP+ oxidoreductase | 2 H(+) + succinate(2-) + NADPH <=> 4-oxobutanoate + H2O + NADP(+) | intracellular | 1.2.1.16, 1.2.1.79 | BSUIS_B0402 or BSUIS_B1072 or BSUIS_B1120 or MetaCyc_GJIC_395_MONOMER or MetaCyc_GJIC_3125_MONOMER | -
5-carboxymethyl-2-hydroxymuconic-semialdehyde:NADP+ oxidoreductase | H(+) + H(+) + (3E)-5-oxopent-3-ene-1,2,5-tricarboxylate + NADPH <=> 5-Carboxymethyl-2-hydroxymuconic semialdehyde + H2O + NADP(+) | intracellular | 1.1.1.312, 1.2.1.45 | BSUIS_B1391 | -
5-carboxymethyl-2-hydroxymuconic-semialdehyde:NAD+ oxidoreductase | 2 H(+) + NADH(2-) + (3E)-5-oxopent-3-ene-1,2,5-tricarboxylate <=> 5-Carboxymethyl-2-hydroxymuconic semialdehyde + H2O + NAD(+) | intracellular | 1.1.1.312, 1.2.1.45, 1.2.1.60 | BSUIS_B1391 or MetaCyc_GJIC_3394_MONOMER | -
3,4-Dihydroxyphenylacetate:oxygen 2,3-oxidoreductase (decyclizing) | H(+) + 5-Carboxymethyl-2-hydroxymuconic semialdehyde <=> dioxygen + (3,4-dihydroxyphenyl)acetate | intracellular | 1.13.11.15 | MetaCyc_GJIC_3393_MONOMER | -
L-Tyrosine:oxygen oxidoreductase (deaminating) | H(+) + H2O + dioxygen + L-tyrosine zwitterion <=> H(+) + NH4(+) + 3-(4-hydroxyphenyl)pyruvate + hydrogen peroxide | intracellular | 1.4.3.2 | BSUIS_A0663 or BSUIS_A1552 or BSUIS_A1827 | -
L-tyrosine:2-oxoglutarate aminotransferase | 2-oxoglutarate + L-tyrosine zwitterion <=> 3-(4-hydroxyphenyl)pyruvate + L-glutamate | intracellular | 2.6.1.1, 2.6.1.5, 2.6.1.57, 2.6.1.9 | BSUIS_A1552 or BSUIS_A0663 or BSUIS_A1827 | -
L-tyrosine:pyruvate aminotransferase | pyruvate + L-tyrosine zwitterion <=> 3-(4-hydroxyphenyl)pyruvate + L-alanine zwitterion | intracellular | 2.6.1.58 | BSUIS_A0663 or BSUIS_A1552 or BSUIS_A1827 | -
Succinate-semialdehyde:NAD+ oxidoreductase | 2 H(+) + NADH(2-) + succinate(2-) <=> 4-oxobutanoate + H2O + NAD(+) | intracellular | 1.2.1.16, 1.2.1.24 | BSUIS_B0402 or BSUIS_B1072 or BSUIS_B1120 or MetaCyc_GJIC_202_MONOMER | -
3,4-dihydroxyphenylethyleneglycol:NAD+ oxidoreductase | 3,4-dihydroxyphenylethyleneglycol + NAD(+) <=> H(+) + NADH(2-) + 3,4-dihydroxymandelaldehyde | intracellular | 1.1.1.1 | BSUIS_A0204 or BSUIS_A0890 or BSUIS_A1105 or BSUIS_B0404 or MetaCyc_GJIC_203_MONOMER | -
4-Hydroxyphenylethanol:NAD+ oxidoreductase | H(+) + NADH(2-) + (4-hydroxyphenyl)acetaldehyde <=> 2-(4-hydroxyphenyl)ethanol + NAD(+) | intracellular | 1.1.1.1, 1.1.1.90 | MetaCyc_GJIC_203_MONOMER | -
4-hydroxy-2-oxo-heptandioate succinate semialdehyde-lyase (pyruvate-forming) | 4-oxobutanoate + pyruvate <=> 4-hydroxy-2-ketopimelate | intracellular | 4.1.2.-, 4.1.2.n4 | BSUIS_B1386 or MetaCyc_GJIC_3389_MONOMER | -
R04895 | 2-oxohept-3-enedioate + H2O <=> 4-hydroxy-2-ketopimelate | intracellular | 4.2.1.- | BSUIS_B1388 or MetaCyc_GJIC_3391_MONOMER | -
R04131 | H2O + 2-Oxohept-3-enedioate <=> 4-hydroxy-2-ketopimelate | intracellular | 4.2.1.- | BSUIS_B1388 | -
5-Carboxymethyl-2-hydroxymuconate delta2,delta4-2-oxo,delta3-isomerase | (3E)-5-oxopent-3-ene-1,2,5-tricarboxylate <=> 5-Carboxy-2-oxohept-3-enedioate | intracellular | 5.3.3.10 | BSUIS_B1392 | -
R03943 | H(+) + S-adenosyl-L-homocysteine + Hordenine <=> S-adenosyl-L-methionine + N-methyltyraminium | intracellular | 2.1.1.- | BSUIS_A1645 | -
3-fumarylpyruvate fumarylhydrolase | H2O + 3-fumarylpyruvate <=> H(+) + pyruvate + fumarate(2-) | intracellular | 3.7.1.-, 3.7.1.20, 3.7.1.5 | BSUIS_A0066 | -

Genes: BSUIS_B0402, BSUIS_B1072, BSUIS_B1120, MetaCyc_GJIC_202_MONOMER, MetaCyc_GJIC_395_MONOMER, MetaCyc_GJIC_3125_MONOMER, BSUIS_A0204, BSUIS_A0890, BSUIS_A1105, BSUIS_B0404, MetaCyc_GJIC_203_MONOMER, BSUIS_A1552, BSUIS_A0663, BSUIS_A1827, BSUIS_B1392, BSUIS_B1388, MetaCyc_GJIC_3391_MONOMER, BSUIS_B1386, MetaCyc_GJIC_3389_MONOMER, BSUIS_B1391, MetaCyc_GJIC_3394_MONOMER, BSUIS_A1645, BSUIS_A0066, MetaCyc_GJIC_3393_MONOMER

Subsystem: Tyrosine metabolism